Glycerophospholipid metabolism in Latilactobacillus sakei
Subsystem of Lactobacillus sakei strain FBL1 (Tjmoutinho/Lactobacillus), a genome-scale metabolic model of Latilactobacillus sakei. It holds 9 reactions and 11 genes.
The model file names no subsystems; reactions are grouped by the subsystem or pathway that their identifiers have in BiGG, VMH, KEGG or MetaCyc, so a group may be only a fragment of its pathway.

1. sn-Glycero-3-phosphocholine glycerophosphohydrolase, EC 3.1.4.2, 3.1.4.46
   H2O + Glycerophosphocholine → H+ + Glycerol-3-phosphate + Choline  (cytosol)
   Genes: 1599_._19_._peg_._1074 or 1599_._19_._peg_._1611 or 1599_._19_._peg_._1980 or 1599_._19_._peg_._1981

2. sn-Glycerol-3-phosphate:NADP+ 2-oxidoreductase, EC 1.1.1.94
   NADP + Glycerol-3-phosphate ⇌ NADPH + H+ + Glycerone-phosphate  (cytosol)
   Genes: 1599_._19_._peg_._1678 or 1599_._19_._peg_._1678

3. sn-Glycerol-3-phosphate:NAD+ 2-oxidoreductase, EC 1.1.1.8, 1.1.1.94
   NAD + Glycerol-3-phosphate ⇌ NADH + H+ + Glycerone-phosphate  (cytosol)
   Genes: 1599_._19_._peg_._1678 or 1599_._19_._peg_._1678

4. sn-Glycerol-3-phosphate:(acceptor) 2-oxidoreductase, EC 1.1.5.3, 1.1.99.5
   FAD + H+ + Glycerol-3-phosphate ⇌ Glycerone-phosphate + FADH2  (cytosol)
   Genes: 1599_._19_._peg_._1538

5. CTP:sn-glycerol-3-phosphate cytidylyltransferase, EC 2.7.7.39
   CTP + Glycerol-3-phosphate ⇌ PPi + CDPglycerol  (cytosol)
   Genes: 1599_._19_._peg_._494

6. ATP:choline phosphotransferase, EC 2.7.1.32
   ATP + Choline ⇌ ADP + H+ + Phosphocholine  (cytosol)
   Genes: 1599_._19_._peg_._211

7. CTP:ethanolamine-phosphate cytidylyltransferase, EC 2.7.7.14
   CTP + Phosphoethanolamine ⇌ PPi + CDPethanolamine  (cytosol)
   Genes: 1599_._19_._peg_._667

8. sn-Glycero-3-phosphoethanolamine glycerophosphohydrolase, EC 3.1.4.2, 3.1.4.46
   H2O + Glycerophosphoethanolamine → H+ + Glycerol-3-phosphate + Aminoethanol  (cytosol)
   Genes: 1599_._19_._peg_._1074 or 1599_._19_._peg_._1611 or 1599_._19_._peg_._1980 or 1599_._19_._peg_._1981

9. ethanolamine ammonia-lyase (acetaldehyde-forming), EC 4.3.1.7
   Aminoethanol → NH3 + Acetaldehyde  (cytosol)
   Genes: 1599_._19_._peg_._1534 or 1599_._19_._peg_._475